Exchange/demand reaction in Bifidobacterium longum subsp longum 1 6B
Subsystem of AGORA2 Bifidobacterium longum subsp longum 1 6B, a genome-scale metabolic model of Bifidobacterium longum subsp longum 1 6B, version 2.01. It holds 498 reactions and 113 genes.

1. Demand for ATP, Cytosolic
   ATP + H2O → ADP + H+ + phosphate  (cytosol)

2. DNA replication
   → DNA replication  (cytosol)
   Genes: HMPREF1313_RS09290 and HMPREF1313_RS07605 and (HMPREF1313_RS06020 or HMPREF1313_RS01130 or WP_007051546.1 or WP_007052457.1 or HMPREF1313_RS10825 or WP_007055035.1) and HMPREF1313_RS07205 and unknown gene and (HMPREF1313_RS00375 or WP_007056554.1) and HMPREF1313_RS03490 and HMPREF1313_RS09930 and (WP_008783130.1 or HMPREF1313_RS01345) and unknown gene and HMPREF1313_RS00395 and unknown gene and (WP_007051605.1 or HMPREF1313_RS07145) and HMPREF1313_RS07135 and HMPREF1313_RS06385 and HMPREF1313_RS06755 and (HMPREF1313_RS00400 or WP_007051767.1) and HMPREF1313_RS00380 and unknown genes and HMPREF1313_RS09380 and HMPREF1313_RS09285 and HMPREF1313_RS04355

3. Protein biosynthesis
   → Protein biosynthesis  (cytosol)
   Genes: HMPREF1313_RS08715 and HMPREF1313_RS08500 and unknown gene and HMPREF1313_RS07080 and HMPREF1313_RS08535 and HMPREF1313_RS02485 and HMPREF1313_RS09570 and HMPREF1313_RS07380 and unknown gene and HMPREF1313_RS09545 and HMPREF1313_RS08420 and (WP_007055603.1 or HMPREF1313_RS06375) and HMPREF1313_RS08510 and HMPREF1313_RS08465 and HMPREF1313_RS08485 and HMPREF1313_RS08530 and HMPREF1313_RS05755 and HMPREF1313_RS06580 and HMPREF1313_RS10630 and HMPREF1313_RS01125 and HMPREF1313_RS10115 and HMPREF1313_RS01070 and HMPREF1313_RS08575 and HMPREF1313_RS08570 and HMPREF1313_RS01135 and HMPREF1313_RS06250 and HMPREF1313_RS05695 and HMPREF1313_RS01830 and HMPREF1313_RS08495 and HMPREF1313_RS11180 and HMPREF1313_RS01060 and HMPREF1313_RS02070 and HMPREF1313_RS08460 and HMPREF1313_RS08505 and HMPREF1313_RS09475 and HMPREF1313_RS00220 and HMPREF1313_RS01915 and HMPREF1313_RS08455 and HMPREF1313_RS08450 and (WP_007055449.1 or HMPREF1313_RS03470) and HMPREF1313_RS01020 and HMPREF1313_RS08525 and HMPREF1313_RS10595 and HMPREF1313_RS10560 and HMPREF1313_RS09550 and HMPREF1313_RS08565 and HMPREF1313_RS08520 and unknown gene and HMPREF1313_RS05850 and HMPREF1313_RS10725 and HMPREF1313_RS08480 and HMPREF1313_RS08515 and HMPREF1313_RS03805 and unknown gene and HMPREF1313_RS05715 and HMPREF1313_RS00405 and HMPREF1313_RS01120 and HMPREF1313_RS08415 and HMPREF1313_RS08805 and unknown gene and HMPREF1313_RS01065 and HMPREF1313_RS08470 and HMPREF1313_RS01910 and HMPREF1313_RS10635 and HMPREF1313_RS08585 and (HMPREF1313_RS08950 or WP_007055318.1) and HMPREF1313_RS08490 and HMPREF1313_RS08545 and HMPREF1313_RS08540 and HMPREF1313_RS02065 and HMPREF1313_RS08475 and unknown gene and HMPREF1313_RS09315 and HMPREF1313_RS10535 and HMPREF1313_RS06110 and HMPREF1313_RS09310 and HMPREF1313_RS08445

4. RNA transcription
   → RNA transcription  (cytosol)
   Genes: HMPREF1313_RS0111970 and HMPREF1313_RS08625 and (HMPREF1313_RS00410 or WP_007051769.1) and unknown gene and HMPREF1313_RS09925 and unknown gene and HMPREF1313_RS06235 and HMPREF1313_RS01650 and (HMPREF1313_RS01645 or HMPREF1313_RS0111265) and HMPREF1313_RS08580 and HMPREF1313_RS00465 and HMPREF1313_RS05750 and unknown gene

Boundary reactions, cytosol, leaves the system: 4-Hydroxy-benzyl alcohol; 5-deoxyribose; 5-Methylthio-D-ribose; glycolaldehyde; Sodium; Menaquinol 7; Menaquinol 8; teichuronic acid (GlcA + GalNac, 45 repeating unit); [ThiS protein].

Boundary reactions, cytosol, both ways: 4,5-dihydroxy-2,3-pentanedione; Produced biomass; Peptidoglycan polymer (n-1 subunits); 5,6-Dimethylbenzimidazole; Thiocarboxy-[ThiS protein].

Boundary reactions, extracellular space, both ways: (S)-propane-1,2-diol; 1-hydroxy S-ibuprofen; 1-hydroxy S-ibuprofen-glucuronide; 1-OH-midazolam-glucuronide; 1-OH-midazolam; 2-hydroxy-atorvastatin-acid / ortho-hydroxy-atorvastatin acid; 2-hydroxy-atorvastatin-acyl-glucuronide; 2-hydroxy-atorvastatin-lactone / ortho-hydroxy-atorvastatin lactone; 2-hydroxy-atorvastatin-lactone-glucuronide; 2-hydroxy-S-ibuprofen; 2-hydroxy S-ibuprofen-glucuronide; 2-Hydroxycarbamazepine; 2-Hydroxy Carbamazepine Glucuronide; 2-Hydroxymetronidazole; 2-Hydroxymetronidazole Glucuronide; 3-hydroxy S-ibuprofen; 3-hydroxy S-ibuprofen-glucuronide; 3-methoxy-acetaminophen; 3-Hydroxycarbamazepine; 3-Hydroxy Carbamazepine Glucuronide; 3-Hydroxydesloratadine; 3-Hydroxydesloratadine Glucuronide; 3-Hydroxy N-Desethylamiodarone (3-Hydroxy_MDEA) (M8); 3-Hydroxy N-Desethylamiodarone Glucuronide (3-Hydroxy_MDEA_Glc) (M15); 3-Hydroxymorphinan; 3-Hydroxymorphinan O-Glucuronide; 4-Aminobutanoate; 4-Aminobenzoate; 4-Amino-5-hydroxymethyl-2-methylpyrimidine; 4-Dehydroxytempol; 4-Dehydroxytempol 1-O-Glucuronide; 4-OH-midazolam-glucuronide; 4-Hydroxydiclofenac; 4-Hydroxydiclofenac Glucuronide; 4-Hydroxybenzyl Ketoprofen; 4-Hydroxybenzyl Ketoprofen Glucuronide; 4-Hydroxy Levamisole (M1); 4-Hydroxy Levamisole Glucuronide; 4-Hydroxymethamphetamine; 4-Hydroxymethamphetamine Glucuronide; 4-Hydroxypropanolol; 4-Hydroxypropranolol Glucuronide; 4-Hydroxytriazolam; 4-Hydroxy Triazolam Glucuronide; 4-Hydroxyvoriconazole; 4-Hydroxyvoriconazole Glucuronide; 4-OH-midazolam; 5-Fluorouracil; 5-Methyltetrahydrofolate; 5-Hydroxy-Sulfapyridine; 5-Hydroxy-Sulfapyridine-O-Glucuronide; 5-hydroxy-fluvastatin; 5-hydroxy-fluvastatin-glucuronide; 6-beta-OH-gliclazide; 6-beta-OH-gliclazide-glucuronide; 6-hydroxy-fluvastatin; 6-hydroxy-fluvastatin-glucuronide; 7-Aminoclonazepam; 7-beta-OH-gliclazide; 7-beta-OH-gliclazide-glucuronide; 7-hydroxy-Efavirenz; 7-hydroxy-Efavirenz Glucuronide; 8,14-Dihydroxyefavirenz; 8,14-Dihydroxyefavirenz Glucuronide; 8-hydroxy-Efavirenz; 8-hydroxy-Efavirenz Glucuronide; chenodeoxycholate; lithocholate; taurolithocholate; glycolithocholate; Glycodeoxycholic Acid; Valeric Acid; N-Hydroxylated Phenacetin; N-Hydroxylated Phenacetin Glucuronide; R-6-Hydroxywarfarin; R-6-Hydroxywarfarin Glucuronate; R-7-Hydroxywarfarin; R-7-Hydroxy Warfarin Glucuronate; R-8-Hydroxywarfarin; R-8-Hydroxywarfarin Glucuronate; S-4-Hydroxywarfarin; S-4-Hydroxywarfarin Glucuronate; S-6-Hydroxywarfarin; S-6-Hydroxywarfarin Glucuronate; Acetate; Acetyl 4-Aminobenzoylglycine; Acetyl 4-Aminobenzoylglycine Glucuronide; Acetaldehyde; N-acetyl-D-glucosamine; acetaminophen/ paracetamol; Acetaminophen Glucuronide; Acetaminophen glucuronide; Adenine; Adenosylcobalamin; L-alanine; L-alanyl-L-aspartate; L-alanyl-L-glutamine; L-alanyl-L-glutamate; L-alanylglycine; L-alanyl-L-histidine; L-alanyl-L-leucine; L-alanyl-L-threonine; 4-Hydroxyalprazolam; 4-Hydroxyalprazolam Glucuronide; Alpha-Hydroxyalprazolam; Alpha-Hydroxyalprazolam Glucuronide; Desmethylalfentanil (AM14); Desmethylalfentanil Glucuronide (AM14 Glucuronide); AM1c (cyclosporine); AM1c-glucuronide (cyclosporine); N-(4-Hydroxyphenyl)Propanamide (AM5); N-(4-Hydroxyphenyl)Propanamide Glucuronide (AM5 Glucuronide); Desmethylnoralfentanil (AM6); Desmethylnoralfentanil Glucuronide (AM6 Glucuronide); Amiodarone; Carboxylamiodarone (M12); Carboxylamiodarone Glucuronide (M19); Amiodarone Glucuronide (M16); 4-Aminobenzoylglycine; 4-Aminobenzoylglycine Glucuronide; Oxidation Product Of M3 M6; Amantadine M6 Glucuronide; 7-Amino Nitrozepam; L-arabinose; Larch arabinogalactan; Arabinotriose; Arbutin; L-aspartate; atorvastatin-acid; atorvastatin-acyl-glucuronide / G2; atorvastatin-ether-glucuronide -G1; atorvastatin-lactone; atorvastatin-lactone-ether-glucuronide / G3; (Bis-(P-Hydroxyphenyl)-Pyridyl-2-Methane; Bis-(P-Hydroxy-Phenyl)-Pyridyl-2-Methane Glucuronide; BILR 355; BILR M10; BILR M12; BILR M14; BILR M15; BILR M16; BILR M7; Bosentan; Bosentan Glucuronide; Biotin; n-butylamine; benzoate; Benzoic Acid Glucuronide; calcium(2+); S-carboxy ibuprofen.

Boundary reactions, extracellular space, both ways: S-carboxy ibuprofen glucuronide; Cob(I)alamin; Carbamazepine; Carbamazepine Glucuronide; Cadmium; CD6168; CD6168 Glucuronide; L-cysteinylglycine; Chloramphenicol; Chloramphenicol 3-Glucuronide; Cholate; Chloride; Celecoxib; Carboxycelecoxib; Carboxycelecoxib Glucuronide; Celecoxib Glucuronide; Clopidogrel Carboxylic Acid; Clopidogrel Acyl-Beta-D-Glucuronide; Carbon dioxide; Co2+; cerivastatin-M1; cerivastatin-M23; Cu2+; cerivastatin-M1-glucuronide; cerivastatin-M23-glucuronide; L-cysteine; Clonazepam; Deaminated Amiodarone (M5); Deaminated Amiodarone Glucuronide (M14); Diclofenac; Diclofenac Acyl Glucuronide; deoxycholic acid; Di-N-Desethylamiodarone (DDEA); Di-N-Desethylamiodarone Glucuronide Conjugate (DDEA_Glc); Desmethylastemizole; Desmethylastemozole Glucuronide; Dextrin; glycochenodeoxycholate; 1,4-Dihydroxy-2-naphthoate; Digoxin; Digoxin 16-Glucuronide; Deleobuvir; Deleobuvir Glucuronide; Dimethylamine; 5-O-Desmethyl Donepezil; 6-O-Desmethyldonepezil; Donepezil Metabolite M11; Donepezil Metabolite M12; Donepezil Metabolite M13; Donepezil Metabolite M14; Donepezil Metabolite M9; Etravarine Dihydroxylated (M4, M5, M6); Etravarine Dihydroxylated Glucuronide; Dihydroxyvoriconazole; Dihydroxyvoriconazole Glucuronide; 2-deoxy-D-ribose; Dextrorphan; Dextrorphan O-Glucuronide; Efavirenz; Efavirenz Glucuronide; Eltrombopag; Eltrombopag Glucuronide (M2); Eltrombopag M3 (Glucuronide Conjugate); Eltrombopag M4 (Glucuronide Conjugate); Estradiol c; Estriol c; Estrone cytosol; Ethanol; Ezetimibe; Ezetimibe Glucuronide; 5-Fluorocytosine; Fe3+; Folate; Formate; D-Fructose; Fumarate; fluvastatin; fluvstatin-glucuronide; des-isopropyl-dihydro-fluvastatin-tetranor; des-isopropyl-dihydro-fluvastatin-tetranor-glucuronide; D-Galactose; D-Galactosamine; galactitol; D-Glucosamine; glycocholate; glucuronide-conjugate of 3-methoxy-acetaminophen; D-glucose; D-glucuronate; Galantamine; Galantamine Glucuronide; L-glutamate; Glycine; Glycyl-L-asparagine; Glycyl-L-aspartate; Glycerol; Gly-Cys; Glycyl-L-glutamine; Glycyl-L-glutamate; Glycylleucine; Glycyl-L-methionine; Glycylphenylalanine; Glycylproline; Glycyl-L-tyrosine; Gemfibrozil; Gemfibrozil 1-O-Beta-Glucuronide; Gemfibrozil M1 (4-Ring Hydroxylated Metabolite); Gemfibrozil M2 (Benzyl Alcohol Metabolite); Gemfibrozil M3 (Benzoic Acid Metabolite); M3 Glucuronide; M2 Glucuronide; M1 Glucuronide; glucuronide-thiomethyl-acetaminophen conjugate; Guanine; proton; Water; Hg2+; L-histidine; Hesperetin; Hesperetin 3,7-Diglucuronide; Hesperetin 3-O-Glucuronide (Aglycone Of Hesperidin); Hesperetin 3-O-Sulfate; Hesperetin 3-O-Glucuronide 7-Sulfate; Hesperetin 7-O-Glucuronide (Aglycone Of Hesperidin); Hesperetin 7-O-Sulfate; Hesperetin 7-O-Glucuronide 3-Sulfate; Hypoxanthine; ibuprofen-S; ibuprofen acyl glucuronide; L-isoleucine; Indomethacin; Indomethacin Glucuronide; Indinavir; Indanyl Glucuronide M1; Isomaltose, Brachiose; Isosorbide 5-Mononitrate; Isosorbide 5-Mononitrate 2-Beta-D-Glucuronide; potassium; Kestose (2 fru, 1 glc inulin-type fructo-oligosaccharide); Kestopentaose (4 fru, 1 glc inulin-type fructo-oligosaccharide); Kestotetraose (3 fru, 1 glc inulin-type fructo-oligosaccharide); Ketoprofen (2-(3-Benzoylphenyl)Propionic Acid); Ketoprofen Glucuronide; L-lactate; Lactulose; Lactose; L-leucine; Losartan-E3174/ losartan-M6; Losartan; Losartan-N1-glucuronide; Losartan-M4 (glucuronide derivative).

Boundary reactions, extracellular space, both ways: Losartan-N2-glucuronide / Losartan-M7; L-lysine; Maltose; Maltohexaose; maltotriose; D-Mannose; mannotriose (beta-1,4); Midazolam; Midazolam Glucuronide; Midazolam-Glucuronide; Melibiose; D-Methionine; L-methionine; L-methionyl-L-alanine; L-methionine-R-sulfoxide; L-Methionine Sulfoxide; magnesium; Misonidazole; Misonidazole Glucuronide; Mn2+; D-Mannitol; Menaquinone 7; Menaquinone 8; Morphine; Morphine 3-Glucuronide; Morphine 6-Glucuronide; Metronidazole; Metronidazole Beta-D-Glucuronide; Sodium; Nicotinate; Nitrosochloramphenicol; Ammonium; Nitrate; L-Norvaline; Nisoldipine (M5); Nisoldipine (M5) Glucuronide; Norverapamil; Norverapamil Glucuronide; Nitrazepam, Benzalin, Neozepam; O2; O-Desmethylepigalantamine; O-Desmethylepigalantamine Glucuronide; O-Desmethylgalantamine; O-Desmethylgalantamine Glucuronide; Etravarine Monohydroxylated (M1, M2, M3); Etravarine Monohydroxylated Glucuronide (M7); P-Hydroxyphenobarbital; Phenobarbital O-Glucuronide; Orotate; Lead; 2-phenylethanamine; L-phenylalanine; Protoheme; p-hydroxyphenylpropionic acid; 3-(3-Hydroxyphenyl)Propionate Glucuronide; Phenacetin Glucuronide; hydrogenphosphate; (R)-Pantothenate; Diphosphate; L-proline; Probenecid; Probenecid Acyl Beta-D-Glucuronide; Prontosil; Prontosil Glucuronide; Propranolol; Propranolol Glucuronide; Paroxetine Mi; Paroxetine Mii; Paroxetine Mii Glucuronide; Paroxetine Mi Glucuronide; pitavastatin; pitavastatin-glucuronide; pravastatin; pravastatin glucuronide; Pyridoxamine; Pyridoxal; Pyridoxine; R406; Lactam N-Glucuronide Of R406; R529; Glucuronide R529; Raffinose; Regorafenib; Repaglinide; Repaglinide Acyl-Beta-D-Glucuronide; D-ribose; Riboflavin; L-Rhamnose; SKF 104557 (N-Despropyl Ropinirole); SKF 104557 Carbamyl Glucuronide; SKF 96990; SKF 96990 Glucuronide; Hydroxy Ropinirole; SKF 89124 Glucuronide; rosuvastatin; rosuvastatin-glucuronide; Salicin; Sb-611855 (Intermediate Of M3); Sb_Y (Intermediate Of M4); D-glucitol; SCH 488128; SCH 57871; SCH 57871 Glucuronide; L-serine; Nw 1689 (N-Dealkylated Safinamide); Nw 1689 Acyl Glucuronide; Sulfathiazole; Sulfathiazole Glucuronide; simvastatin-acyl-glucuronide; 2-Sulfamoylacetylphenol; 2-Sulfamoylacetylphenol Glucuronide; simvastatin dihydroxy acid form; SN-38; SN38 glucuronide; sulfate; Spermidine; Sulfinpyrazone; Sulfinpyrazone Glucuronide; Sulfinpyrazone Sulfone; Sulfinpyrazone Sulfone Glucuronide; Sitagliptin; Sitagliptin M3 (Ether Glucuronide Conjugate Of A Hydroxylated Derivative); Sitagliptin M4 (N-Carbomyl Glucuronide Conjugate); Stachyose; Succinate; Sucrose; N-(2-Methyl-3-Chlorophenyl)-Anthranilic Acid; Taurine; taurocholate; taurochenodeoxycholate; Taurodeoxycholic acid; Troglitazone; Troglitazone Glucuronide; 5,6,7,8-Tetrahydrofolate; Thiamin; L-threonine; thiomethyl-sulphoxide-conjugate-acetaminophen; Tolfenamic Acid; Tolfenamic Acid 1A; Tolfenamic Acid 1B; Tolfenamic Acid 1X; Tolfenamic Acid 2; Tolfenamic Acid 2A; Tolfenamic Acid 3; Tolfenamic Acid 4; N-(2-Hydroxymethyl-3-Chlorophenyl)-Anthranilic Acid; N-(2-Hydroxymethyl-3-Chloro-4-Hydroxyphenyl)-Anthranilic Acid; N-(2-Formyl-3-Chlorophenyl) Anthranilic Acid; N-(2-Methyl-3- Chloro-4-Hydroxyphenyl)-Anthranilic Acid; Tolfenamic Acid M4A.

Boundary reactions, extracellular space, both ways: N-(2-Methyl-3-Chloro-5-Hydroxyphenyl)-Anthranilic Acid; Tolfenamic Acid M5A; Tolfenamic Acid M5B; N-(2-Carboxy-3-Chlorophenyl)-Anthranilic Acid; N-(2-Methyl-3-Chloro-4-Metoxyphenyl)-Anthranilic Acid; Telmisartan; Telmisartan Glucuronide; thiomethyl-conjugate-acetaminophen; Tolcapone; Tolcapone N-Acetyl Amino Metabolite; Tolcapone N-Acetyl Amino Glucuronide; Tolcapone Amine Derivative; Tolcapone Amine Glucuronide; Tolcapone 3-Beta-D-Glucuronide; Tempol 1-O-Glucuronide And 4-O-Glucoside; Tempol 4-O-Glucoside; Tempol 4-O-Glucuronide; Tempol Hydroxylamine; Trehalose; L-tryptophan; thiomethyl-sulphoxide-acetaminophen-glucuronide; D-Turanose; L-tyrosine; uracil; Urea; L-valine; Xanthine; aldehydo-D-xylose; Xylooligosaccharide, xylotetraose; Zinc.